One subsystem of AGORA 1.03 Escherichia sp. 3_2_53FAA, a genome-scale metabolic model of Escherichia sp. 3_2_53FAA: 23 reactions and 28 genes.

1. aspartate kinase, irreversible
   L-aspartate(1-) + ATP -> 4-Phospho-L-aspartate + ADP  (cytosol)
   Genes: 469598.5.peg.3307 or 469598.5.peg.3412 or 469598.5.peg.3781 or 469598.5.peg.4684

2. aspartate-semialdehyde dehydrogenase, EC 1.2.1.11
   L-Aspartate 4-semialdehyde + Nicotinamide adenine dinucleotide phosphate + hydrogenphosphate <-> 4-Phospho-L-aspartate + proton + Nicotinamide adenine dinucleotide phosphate - reduced  (cytosol)
   Genes: 469598.5.peg.4219

3. Choline sulfate sulfohydrolase, EC 3.1.6.6
   Choline sulfate + Water -> Choline + proton + sulfate  (cytosol)
   Genes: 469598.5.peg.4515 and 469598.5.peg.4516

4. choline dehydrogenase, EC 1.1.1, 1.1.1.1
   Choline + Nicotinamide adenine dinucleotide -> betaine aldehyde + proton + Nicotinamide adenine dinucleotide - reduced  (cytosol)
   Genes: 469598.5.peg.661

5. betaine-aldehyde dehydrogenase, EC 1.2.1.8
   betaine aldehyde + Water + Nicotinamide adenine dinucleotide -> glycine betaine + 2 proton + Nicotinamide adenine dinucleotide - reduced  (cytosol)
   Genes: 469598.5.peg.660

6. betaine-aldehyde dehydrogenase, EC 1.2.1.8
   betaine aldehyde + Water + Nicotinamide adenine dinucleotide phosphate -> glycine betaine + 2 proton + Nicotinamide adenine dinucleotide phosphate - reduced  (cytosol)
   Genes: 469598.5.peg.660

7. homoserine dehydrogenase (NADH)
   L-homoserine + Nicotinamide adenine dinucleotide <-> L-Aspartate 4-semialdehyde + proton + Nicotinamide adenine dinucleotide - reduced  (cytosol)
   Genes: 469598.5.peg.3781 or 469598.5.peg.4684

8. homoserine dehydrogenase (NADPH), EC 1.1.1.3
   L-homoserine + Nicotinamide adenine dinucleotide phosphate <-> L-Aspartate 4-semialdehyde + proton + Nicotinamide adenine dinucleotide phosphate - reduced  (cytosol)
   Genes: 469598.5.peg.3781 or 469598.5.peg.4684

9. homoserine kinase, EC 2.7.1.39
   ATP + L-homoserine -> ADP + proton + O-phosphonato-L-homoserine(2-)  (cytosol)
   Genes: 469598.5.peg.2332 or 469598.5.peg.3782

10. Threonine Synthase, EC 4.2.3.1
   Water + O-phosphonato-L-homoserine(2-) -> hydrogenphosphate + L-threonine  (cytosol)
   Genes: 469598.5.peg.3783

11. Threonine aldolase
   L-threonine -> acetaldehyde + Glycine  (cytosol)
   Genes: 469598.5.peg.145

12. glycine-cleavage complex, EC 1.4.4.2
   Glycine + proton + Lipoylprotein -> S-Aminomethyldihydrolipoylprotein + carbon dioxide  (cytosol)
   Genes: 469598.5.peg.1612

13. glycine cleavage complex, EC 2.1.2.10
   S-Aminomethyldihydrolipoylprotein + 5,6,7,8-Tetrahydrofolate -> Dihydrolipolprotein + 5,10-Methylenetetrahydrofolate + Ammonium  (cytosol)
   Genes: 469598.5.peg.1610 and 469598.5.peg.1611

14. glycine-cleavage complex, EC 1.8.1.4
   Dihydrolipolprotein + Nicotinamide adenine dinucleotide -> proton + Lipoylprotein + Nicotinamide adenine dinucleotide - reduced  (cytosol)
   Genes: (469598.5.peg.1611 and 469598.5.peg.1612) or 469598.5.peg.3905

15. Glycine Hydroxymethyltransferase, Reversible, EC 2.1.2.1
   L-serine + 5,6,7,8-Tetrahydrofolate <-> Glycine + Water + 5,10-Methylenetetrahydrofolate  (cytosol)
   Genes: 469598.5.peg.3163

16. glycine C-acetyltransferase, EC 2.3.1.29, 2.3.1.37
   Acetyl-CoA + Glycine <-> L-2-amino-3-oxobutanoic acid + Coenzyme A  (cytosol)
   Genes: 469598.5.peg.4423

17. L-2-amino-3-oxobutanoate decarboxylation (spontaneous), EC 1.1.1.381
   L-2-amino-3-oxobutanoic acid + proton -> ammonioacetone + carbon dioxide  (cytosol)

18. L-threonine dehydrogenase, EC 1.1.1.103
   Nicotinamide adenine dinucleotide + L-threonine -> L-2-amino-3-oxobutanoic acid + proton + Nicotinamide adenine dinucleotide - reduced  (cytosol)
   Genes: 469598.5.peg.4422

19. L-Threonine Deaminase, EC 4.3.1.19
   L-threonine -> 2-Oxobutanoate + Ammonium  (cytosol)
   Genes: 469598.5.peg.1093 or 469598.5.peg.4728

20. 3-Phospho-D-glycerateNAD+ 2-oxidoreductase
   3-Phospho-D-glycerate + Nicotinamide adenine dinucleotide <-> 3-phosphonatooxypyruvate(3-) + proton + Nicotinamide adenine dinucleotide - reduced  (cytosol)
   Genes: 469598.5.peg.1603 or 469598.5.peg.1686 or 469598.5.peg.4250

21. Phosphoserine Transaminase, EC 2.6.1.52
   3-phosphonatooxypyruvate(3-) + L-glutamate(1-) -> 2-Oxoglutarate + O-Phospho-L-serine  (cytosol)
   Genes: 469598.5.peg.86

22. Phosphoserine Phosphatase (L-Serine), EC 3.1.3.3
   Water + O-Phospho-L-serine -> hydrogenphosphate + L-serine  (cytosol)
   Genes: 469598.5.peg.3766

23. d_Serine deaminase, EC 4.3.1.18
   D-serine -> Ammonium + pyruvate  (cytosol)
   Genes: 469598.5.peg.2999

Genes: 469598.5.peg.4219, 469598.5.peg.3307, 469598.5.peg.3412, 469598.5.peg.3781, 469598.5.peg.4684, 469598.5.peg.660, 469598.5.peg.661, 469598.5.peg.4515, 469598.5.peg.4516, 469598.5.peg.1612, 469598.5.peg.1610, 469598.5.peg.1611, 469598.5.peg.3905, 469598.5.peg.3163, 469598.5.peg.4423, 469598.5.peg.2332, 469598.5.peg.3782, 469598.5.peg.1603, 469598.5.peg.1686, 469598.5.peg.4250, 469598.5.peg.86, 469598.5.peg.3766, 469598.5.peg.2999, 469598.5.peg.145, 469598.5.peg.4422, 469598.5.peg.1093, 469598.5.peg.4728, 469598.5.peg.3783

Subsystem: Glycine, serine, alanine, and threonine metabolism